One subsystem of SRR9206394.asm1 (Gibbons-Lab/2021_microbiome_course_data), a genome-scale metabolic model of an organism or community that the file does not name: 12 reactions and 10 genes.
The model file names no subsystems; reactions are grouped by the subsystem or pathway that their identifiers have in BiGG, VMH, KEGG or MetaCyc, so a group may be only a fragment of its pathway.

1. Agmatine deaminase, EC 3.5.3.12
   Agmatine + H2O => N-Carbamoylputrescine + Ammonium  (cytosol)
   Genes: k141_40_102

2. N-carbamoylputrescine amidohydrolase
   N-Carbamoylputrescine + 2 H2O + H+ => Bicarbonate + Ammonium + Putrescine  (cytosol)
   Genes: k141_40_101

3. Allantoinase, EC 3.5.2.5
   Allantoin + H2O => Allantoate + H+  (cytosol)
   Genes: k141_92_76

4. Glycine cleavage system, cytosol, EC 1.4.4.2, 1.8.1.4, 2.1.2.10
   CO2 + 5,10-Methylenetetrahydrofolate + Nicotinamide adenine dinucleotide - reduced + Ammonium => Glycine + Nicotinamide adenine dinucleotide + 5,6,7,8-Tetrahydrofolate  (cytosol)
   Genes: k141_93_67

5. NADH:flavorubredoxin oxidoreductase, EC 1.7.1.14
   H+ + Nicotinamide adenine dinucleotide - reduced + 2 Nitric oxide => H2O + Nitrous oxide + Nicotinamide adenine dinucleotide  (cytosol)
   Genes: k141_100_268

6. Nitrous oxide reductase (nadh), EC 1.7.99.6
   H+ + Nitrous oxide + Nicotinamide adenine dinucleotide - reduced => H2O + Nitrogen + Nicotinamide adenine dinucleotide  (cytosol)
   Genes: k141_95_169

7. Nitrite Reductase (NADPH), EC 1.7.1.4
   5 H+ + 3 Nicotinamide adenine dinucleotide phosphate - reduced + Nitrite => 2 H2O + 3 Nicotinamide adenine dinucleotide phosphate + Ammonium  (cytosol)
   Genes: k141_99_215

8. Nitrite Reductase (Ubiquinole-8, periplasm)
   2 H+ [periplasm] + Nitrite [periplasm] + 3 Ubiquinol-8 [cytosol] => 2 H2O [periplasm] + Ammonium [periplasm] + 3 Ubiquinone-8 [cytosol]
   Genes: k141_66_40

9. Nitrite Reductase (Menaquinole-8, periplasm)
   2 H+ [periplasm] + 3 Menaquinol 8 [cytosol] + Nitrite [periplasm] => 2 H2O [periplasm] + 3 Menaquinone 8 [cytosol] + Ammonium [periplasm]
   Genes: k141_66_40

10. Ureidoglycolate hydrolase, EC 3.5.1.116, 3.5.3.19
   H2O + 2 H+ + (-)-Ureidoglycolate => CO2 + Glyoxylate + 2 Ammonium  (cytosol)

11. Glutamate dehydrogenase (NAD), EC 1.4.1.2, 1.4.1.3, 1.4.1.4
   L-Glutamate + H2O + Nicotinamide adenine dinucleotide <=> 2-Oxoglutarate + 2 H+ + Nicotinamide adenine dinucleotide - reduced + Ammonia  (cytosol)
   Genes: k141_85_160

12. L-glutamate ferredoxin oxidoreductase, EC 1.4.7.1
   2-Oxoglutarate + 2 Reduced ferredoxin + L-Glutamine + 2 H+ => 2 Oxidized ferredoxin + 2 L-Glutamate  (cytosol)
   Genes: k141_51_152

Subsystem: Nitrogen metabolism